model (cdalldorf/coralme): Tryptophan metabolism
Organism: an organism or community that the file does not name
3 reactions and 3 genes.
The model file names no subsystems; reactions are grouped by the subsystem or pathway that their identifiers have in BiGG, VMH, KEGG or MetaCyc, so a group may be only a fragment of its pathway.

reaction | equation | compartment | EC | gene rule | PMID
L-tryptophan:oxygen 2,3-oxidoreductase (decyclizing) | O2 + L-Tryptophan -> N-Formylkynurenine | cytosol | 1.13.11.11 | G_PA14_30750 | -
N-Formyl-L-kynurenine amidohydrolase | N-Formylkynurenine + H2O <-> L-Kynurenine + Formate + H+ | cytosol | 3.5.1.9 | G_PA14_37590 | -
L-Kynurenine hydrolase | L-Kynurenine + H2O -> L-Alanine + Anthranilate + H+ | cytosol | 3.7.1.3 | G_PA14_37610 | -

Genes: G_PA14_37590, G_PA14_37610, G_PA14_30750